795 (SBRG/Pseudomonas_putida_GEMs): Cysteine Metabolism
Organism: an organism or community that the file does not name
12 reactions and 23 genes.
The model file names no subsystems; reactions are grouped by the subsystem or pathway that their identifiers have in BiGG, VMH, KEGG or MetaCyc, so a group may be only a fragment of its pathway.

- Adenosine 5'-phosphosulfate + ATP => ADP + H+ + 3'-Phosphoadenylyl sulfate in the cytosol. adenylyl sulfate kinase (EC 2.7.1.25), encoded by PP_1303 and PP_1304.
- 3'-Phosphoadenylyl sulfate + Reduced thioredoxin => 2 H+ + Adenosine 3',5'-bisphosphate + Sulfite + Oxidized thioredoxin in the cytosol. phosphoadenylyl sulfate reductase thioredoxin (EC 1.8.4.8), encoded by (PP_2328 and PP_0510) or (PP_2328 and PP_5069) or (PP_2328 and PP_5215) or 12633_01869.
- H2O + Adenosine 3',5'-bisphosphate => AMP + Phosphate in the cytosol. 3 5 bisphosphate nucleotidase (EC 3.1.3.7), encoded by 12633_00284.
- 2 Reduced glutathione + S-Sulfo-L-cysteine <=> L-Cysteine + Oxidized glutathione + H+ + Sulfite in the cytosol. S sulfo L cysteine sulfite lyase, no gene assigned.
- L-Cysteine + H2O => Hydrogen sulfide + Ammonium + Pyruvate in the cytosol. Cysteine Desulfhydrase (EC 4.1.99.1), no gene assigned. MetaNetX MNXR96995.
- O-Acetyl-L-serine + Hydrogen sulfide => Acetate + L-Cysteine + H+ in the cytosol. cysteine synthase (EC 2.5.1.47, 2.5.1.65), encoded by PP_4571 or PP_1654 or 12633_04314. MetaNetX MNXR97009.
- 5 H+ + 3 NADPH + Sulfite => 3 H2O + Hydrogen sulfide + 3 NADP+ in the cytosol. sulfite reductase NADPH2 (EC 1.8.2.2), encoded by (PP_2371 and PP_0860) or 12633_00924 or 12633_04642. MetaNetX MNXR104651.
- Glutaredoxin (reduced) + 3'-Phosphoadenylyl sulfate => Glutaredoxin (oxidized) + 2 H+ + Adenosine 3',5'-bisphosphate + Sulfite in the cytosol. phosphoadenylyl sulfate reductase glutaredoxin (EC 1.8.4.8), encoded by PP_2328 and PP_5054.
- Cys Gly + H2O => L-Cysteine + Glycine in the cytosol. alanyl aminopeptidase cys gly (EC 3.4.11.2), encoded by PP_2017 or PP_0980.
- 3-Sulfino-L-alanine + 2 H+ => L-Alanine + Sulfur dioxide in the cytosol. L cysteine sulfinic acid desulfurase (EC 4.1.1.12), encoded by PP_1529.
- Acetyl-CoA + L-Serine <=> O-Acetyl-L-serine + CoA in the cytosol. serine O acetyltransferase (EC 2.3.1.30), encoded by 12633_00249 or 12633_00903 or 12633_02846 or 12633_04317. MetaNetX MNXR104333.
- O-Acetyl-L-serine + Thiosulfate => Acetate + S-Sulfo-L-cysteine in the cytosol. cysteine synthase S sulfo L cysteine (EC 2.5.1.47), encoded by PP_1654.